Lipopolysaccharide biosynthesis - Aeromonas sp. 1805
KEGG pathway aerz00540
Organism: Aeromonas sp. 1805 (Prokaryotes > Bacteria > other Gammaproteobacteria > Aeromonas)
Projected from a reference pathway through KEGG orthologs, so not all of it need apply to this organism.
Class: Metabolism > Glycan biosynthesis and metabolism

Lipopolysaccharide (LPS) is the major component of the outer membrane of Gram-negative bacteria consisting of three domains: a hydrophobic anchor called lipid A, a non-repeating core oligosaccharide (OS) and a repetitive glycan polymer called O-antigen or O-polysaccharide (O-PS). The enzymes for the biosynthesis of lipid A are well conserved among Gram-negative bacterial species. The core OS connecting lipid A with O-antigen is divided into inner and outer parts. Five core types, K-12 and R1-R4, are identified in Escherichia coli, with the common inner part composed of Kdo (ketodeoxyoctulosonic acid) and Hep (heptose) residues and the outer part made of various sugar residues. O-antigen is the most variable part used for serotyping of pathogenic Escherichia coli, where about 170 types are known. All three domains are involved in toxicity, pathogenicity, antimicrobial resistance and other activities.

KDO2-lipid A biosynthesis, Raetz pathway, LpxL-LpxM type (module M00060, complete in this genome):
(1) UDP-N-acetyl-alpha-D-glucosamine => UDP-3-O-(3-hydroxytetradecanoyl)-N-acetylglucosamine. (3R)-3-Hydroxytetradecanoyl-[acyl-carrier protein] + UDP-N-acetyl-alpha-D-glucosamine <=> Acyl-carrier protein + UDP-3-O-(3-hydroxytetradecanoyl)-N-acetylglucosamine (R04567, EC 2.3.1.129). Catalysed by UDP-N-acetylglucosamine acyltransferase: lpxA (E5E96_13470).
(2) UDP-3-O-(3-hydroxytetradecanoyl)-N-acetylglucosamine => UDP-3-O-(3-hydroxytetradecanoyl)-D-glucosamine. UDP-3-O-(3-hydroxytetradecanoyl)-N-acetylglucosamine + H2O <=> UDP-3-O-(3-hydroxytetradecanoyl)-D-glucosamine + Acetate (R04587, EC 3.5.1.108). Catalysed by UDP-3-O-[3-hydroxymyristoyl] N-acetylglucosamine deacetylase: lpxC (E5E96_04910).
(3) UDP-3-O-(3-hydroxytetradecanoyl)-D-glucosamine => UDP-2,3-bis(3-hydroxytetradecanoyl)glucosamine. UDP-3-O-(3-hydroxytetradecanoyl)-D-glucosamine + (3R)-3-Hydroxytetradecanoyl-[acyl-carrier protein] <=> UDP-2,3-bis(3-hydroxytetradecanoyl)glucosamine + Acyl-carrier protein (R04550, EC 2.3.1.191). Catalysed by UDP-3-O-[3-hydroxymyristoyl] glucosamine N-acyltransferase: lpxD (E5E96_13460).
(4) UDP-2,3-bis(3-hydroxytetradecanoyl)glucosamine => Lipid X. UDP-2,3-bis(3-hydroxytetradecanoyl)glucosamine + H2O <=> UMP + Lipid X (R04549, EC 3.6.1.54). Catalysed by UDP-2,3-diacylglucosamine hydrolase: lpxH (E5E96_22060).
(5) UDP-2,3-bis(3-hydroxytetradecanoyl)glucosamine + Lipid X => Lipid A disaccharide. UDP-2,3-bis(3-hydroxytetradecanoyl)glucosamine + Lipid X <=> UDP + Lipid A disaccharide (R04606, EC 2.4.1.182). Catalysed by lipid-A-disaccharide synthase: E5E96_13475.
(6) Lipid A disaccharide => 2,3,2'3'-Tetrakis(3-hydroxytetradecanoyl)-D-glucosaminyl-1,6-beta-D-glucosamine 1,4'-bisphosphate. ATP + Lipid A disaccharide <=> ADP + 2,3,2'3'-Tetrakis(3-hydroxytetradecanoyl)-D-glucosaminyl-1,6-beta-D-glucosamine 1,4'-bisphosphate (R04657, EC 2.7.1.130). Catalysed by tetraacyldisaccharide 4'-kinase: lpxK (E5E96_22175).
(7) 2,3,2'3'-Tetrakis(3-hydroxytetradecanoyl)-D-glucosaminyl-1,6-beta-D-glucosamine 1,4'-bisphosphate => 3-Deoxy-D-manno-octulosonyl-lipid IV(A). 2,3,2'3'-Tetrakis(3-hydroxytetradecanoyl)-D-glucosaminyl-1,6-beta-D-glucosamine 1,4'-bisphosphate + CMP-3-deoxy-D-manno-octulosonate <=> 3-Deoxy-D-manno-octulosonyl-lipid IV(A) + CMP (R04658, EC 2.4.99.12). Catalysed by 3-deoxy-D-manno-octulosonic-acid transferase: E5E96_08060.
(8) 3-Deoxy-D-manno-octulosonyl-lipid IV(A) => KDO2-lipid IVA. 3-Deoxy-D-manno-octulosonyl-lipid IV(A) + CMP-3-deoxy-D-manno-octulosonate <=> KDO2-lipid IVA + CMP (R05074, EC 2.4.99.13). Catalysed by 3-deoxy-D-manno-octulosonic-acid transferase: E5E96_08060.
(9) KDO2-lipid IVA => Lauroyl-KDO2-lipid IV(A). Dodecanoyl-[acyl-carrier protein] + KDO2-lipid IVA <=> Lauroyl-KDO2-lipid IV(A) + Acyl-carrier protein (R05146, EC 2.3.1.241). Catalysed by Kdo2-lipid IVA lauroyltransferase/acyltransferase: lpxL (E5E96_04345).
(10) Lauroyl-KDO2-lipid IV(A) => KDO2-lipid A. Tetradecanoyl-[acp] + Lauroyl-KDO2-lipid IV(A) <=> KDO2-lipid A + Acyl-carrier protein (R05075, EC 2.3.1.243). Catalysed by lauroyl-Kdo2-lipid IVA myristoyltransferase: E5E96_19475, msbB (E5E96_19480).

Further reactions:
* 1-Dephospho-KDO2-lipid A => 1-PEtN-KDO2-lipid A. Phosphatidylethanolamine + 1-Dephospho-KDO2-lipid A <=> Diacylglycerol + 1-PEtN-KDO2-lipid A (R12202, EC 2.7.8.43). Catalysed by lipid A ethanolaminephosphotransferase: E5E96_15090, mcr-3 (E5E96_21290).
* Undecaprenyl phosphate alpha-L-Ara4N + 2,3,2'3'-Tetrakis(3-hydroxytetradecanoyl)-D-glucosaminyl-1,6-beta-D-glucosamine 1,4'-bisphosphate => Lipid IIA. Undecaprenyl phosphate alpha-L-Ara4N + 2,3,2'3'-Tetrakis(3-hydroxytetradecanoyl)-D-glucosaminyl-1,6-beta-D-glucosamine 1,4'-bisphosphate <=> Lipid IIA + di-trans,poly-cis-Undecaprenyl phosphate (R09773, EC 2.4.2.43). Catalysed by 4-amino-4-deoxy-L-arabinose transferase: arnT (E5E96_12310).
* Undecaprenyl phosphate alpha-L-Ara4N + Lipid IVB => Lipid IIB. Undecaprenyl phosphate alpha-L-Ara4N + Lipid IVB <=> Lipid IIB + di-trans,poly-cis-Undecaprenyl phosphate (R12207, EC 2.4.2.43). Catalysed by 4-amino-4-deoxy-L-arabinose transferase: arnT.
* 3-Deoxy-D-manno-octulosonyl-lipid IV(A) => 4-O-Phospho-alpha-Kdo-(2->6)-lipid IVA. 3-Deoxy-D-manno-octulosonyl-lipid IV(A) + ATP <=> 4-O-Phospho-alpha-Kdo-(2->6)-lipid IVA + ADP (R09767, EC 2.7.1.166). Catalysed by 3-deoxy-D-manno-octulosonic acid kinase: E5E96_07165.
* (9Z)-Hexadec-9-enoyl-KDO2-lipid IV(A) => Palmitoleoyl-myristoyl-KDO2-lipid A. Tetradecanoyl-[acp] + (9Z)-Hexadec-9-enoyl-KDO2-lipid IV(A) <=> Palmitoleoyl-myristoyl-KDO2-lipid A + Acyl-carrier protein (R12197, EC 2.3.1.243). Catalysed by lauroyl-Kdo2-lipid IVA myristoyltransferase: E5E96_19475, msbB.
* Undecaprenyl phosphate alpha-L-Ara4N + KDO2-lipid A => alpha-Kdo-(2->4)-alpha-Kdo-(2->6)-[4-P-L-Ara4N]-lipid A. KDO2-lipid A + Undecaprenyl phosphate alpha-L-Ara4N <=> alpha-Kdo-(2->4)-alpha-Kdo-(2->6)-[4-P-L-Ara4N]-lipid A + di-trans,poly-cis-Undecaprenyl phosphate (R09781, EC 2.4.2.43). Catalysed by 4-amino-4-deoxy-L-arabinose transferase: arnT.
* KDO2-lipid A => KDO2-lipid A 1-diphosphate. di-trans,poly-cis-Undecaprenyl diphosphate + KDO2-lipid A <=> di-trans,poly-cis-Undecaprenyl phosphate + KDO2-lipid A 1-diphosphate (R11186, EC 2.7.4.29). Catalysed by Kdo2-lipid A phosphotransferase: E5E96_03100.
* KDO2-lipid A => KDO2-lipid A 1-(2-aminoethyl diphosphate). Phosphatidylethanolamine + KDO2-lipid A <=> Diacylglycerol + KDO2-lipid A 1-(2-aminoethyl diphosphate) (R11555, EC 2.7.8.43). Catalysed by lipid A ethanolaminephosphotransferase: E5E96_15090, mcr-3.
* KDO2-lipid A 1-(2-aminoethyl diphosphate) => KDO2-lipid A 1,4'-bis(2-aminoethyl diphosphate). Phosphatidylethanolamine + KDO2-lipid A 1-(2-aminoethyl diphosphate) <=> Diacylglycerol + KDO2-lipid A 1,4'-bis(2-aminoethyl diphosphate) (R11557, EC 2.7.8.43). Catalysed by lipid A ethanolaminephosphotransferase: E5E96_15090, mcr-3.
* Octadecanoyl-[acyl-carrier protein] + H. pylori KDO2-lipid IVA <=> Stearoyl-KDO2-lipid IVA + Acyl-carrier protein (R12193, EC 2.3.1.-). Catalysed by Kdo2-lipid IVA lauroyltransferase/acyltransferase: lpxL.
* 3-Deoxy-D-manno-octulosonyl-lipid IV(A) + CMP-3-deoxy-D-manno-octulosonate <=> Di[3-deoxy-D-manno-octulosonyl]-lipid IV(A) + CMP (R06285, EC 2.4.99.13). Catalysed by 3-deoxy-D-manno-octulosonic-acid transferase: E5E96_08060.

Other genes on the map:
* waaF (E5E96_08055): (GenBank) lipopolysaccharide heptosyltransferase II [K02843; EC 2.4.99.24]

Modules complete in this genome:
* KDO2-lipid A biosynthesis, Raetz pathway, LpxL-LpxM type (M00060)
